One subsystem of 2702.471 (emmamglass/bacterialvaginosis_interactions), a genome-scale metabolic model of Gardnerella vaginalis: 13 reactions and 8 genes.
The model file names no subsystems; reactions are grouped by the subsystem or pathway that their identifiers have in BiGG, VMH, KEGG or MetaCyc, so a group may be only a fragment of its pathway.
Identifiers like gva:HMPREF0424_1029 are KEGG genes, often of other species, which seem to stand in for this genome's matching genes.

- N-Formyl-GAR + 2 H+ + Tetrahydrofolate ⇌ 5-10-Methenyltetrahydrofolate + H2O + GAR in the cytosol. N2-Formyl-N1-(5-phospho-D-ribosyl)glycinamide formyltransferase (EC 2.1.2.2), encoded by gva:HMPREF0424_1029.
- H+ + 10-Formyltetrahydrofolate ⇌ H2O + 5-10-Methenyltetrahydrofolate in the cytosol. Methenyltetrahydrofolate Cyclohydrolase (EC 3.5.4.9), encoded by gva:HMPREF0424_0600.
- NADPH + 5-10-Methenyltetrahydrofolate ⇌ NADP + 5-10-Methylenetetrahydrofolate in the cytosol. Methylenetetrahydrofolate Dehydrogenase (Nadp+) (EC 1.5.1.5), encoded by gva:HMPREF0424_0600.
- NADH + H+ + 5-10-Methylenetetrahydrofolate ⇌ 5-Methyltetrahydrofolate + NAD in the cytosol. 5-Methyltetrahydrofolate:Nad+ Oxidoreductase (EC 1.5.1.20), encoded by gva:HMPREF0424_0933.
- NADPH + H+ + 5-10-Methylenetetrahydrofolate ⇌ NADP + 5-Methyltetrahydrofolate in the cytosol. 5,10-methylenetetrahydrofolate reductase (FADH)-(NADP) (EC 1.5.1.20), encoded by gva:HMPREF0424_0933.
- Folate + 2 NADPH + 2 H+ ⇌ 2 NADP + Tetrahydrofolate in the cytosol. 5,6,7,8-Tetrahydrofolate:Nadp+ Oxidoreductase (EC 1.5.1.3), encoded by gva:HMPREF0424_0405.
- NADP + Tetrahydrofolate ⇌ NADPH + H+ + Dihydrofolate in the cytosol. 5,6,7,8-tetrahydrofolate:NADP+ oxidoreductase (EC 1.5.1.3), encoded by gva:HMPREF0424_0405.
- NAD + Dihydrofolate ⇌ NADH + H+ + Folate in the cytosol. Dihydrofolate:NAD+ oxidoreductase (EC 1.5.1.3), encoded by gva:HMPREF0424_0405.
- 2 NAD + Tetrahydrofolate ⇌ 2 NADH + 2 H+ + Folate in the cytosol. 5,6,7,8-Tetrahydrofolate:NAD+ oxidoreductase (EC 1.5.1.3), encoded by gva:HMPREF0424_0405.
- NADP + Dihydrofolate ⇌ NADPH + H+ + Folate in the cytosol. Dihydrofolate:NADP+ oxidoreductase (EC 1.5.1.3), encoded by gva:HMPREF0424_0405.
- NADH + H+ + Dihydrofolate ⇌ NAD + Tetrahydrofolate in the cytosol. 5,6,7,8-Tetrahydrofolate:NAD+ oxidoreductase (EC 1.5.1.3), encoded by gva:HMPREF0424_0405.
- ATP + Formate + Tetrahydrofolate ⇌ ADP + Phosphate + 10-Formyltetrahydrofolate in the cytosol. Formate--Tetrahydrofolate Ligase (EC 6.3.4.3), encoded by gvg:HMPREF0421_20275.
- L-Methionyl-tRNA + 10-Formyltetrahydrofolate ⇌ N-Formylmethionyl-tRNA + H+ + Tetrahydrofolate in the cytosol. 10-Formyltetrahydrofolate:L-methionyl-tRNA N-formyltransferase (EC 2.1.2.9), encoded by thep:DYI95_004580 or thef:E1B22_08265 or gvh:HMPREF9231_0777.

Subsystem: One carbon pool by folate